Acarbose and validamycin biosynthesis - Klebsiella pneumoniae 34618
KEGG pathway kpnu00525
Organism: Klebsiella pneumoniae 34618 (Prokaryotes > Bacteria > Enterobacteria > Klebsiella)
The steps and any description are KEGG's general ones. This genome's genes are matched to them by orthology.
Class: Metabolism > Biosynthesis of other secondary metabolites

Reactions:
- D-Glucose 1-phosphate => dTDP-glucose. dTTP + D-Glucose 1-phosphate <=> Diphosphate + dTDP-glucose (R02328, EC 2.7.7.24). Catalysed by glucose-1-phosphate thymidylyltransferase: LI86_25835.
- dTDP-glucose => dTDP-4-oxo-6-deoxy-D-glucose. dTDP-glucose <=> dTDP-4-oxo-6-deoxy-D-glucose + H2O (R06513, EC 4.2.1.46). Catalysed by dTDP-glucose 4,6-dehydratase: LI86_25840.
